One subsystem of Klebsiella_aerogenes_MODEL (pavan-kumar-s/community_modelling), a genome-scale metabolic model of Klebsiella aerogenes: 4 reactions and 4 genes.
The model file names no subsystems; reactions are grouped by the subsystem or pathway that their identifiers have in BiGG, VMH, KEGG or MetaCyc, so a group may be only a fragment of its pathway.

- Acetyl-CoA + dTDP-4-amino-4,6-dideoxy-D-galactose -> CoA + H+ + dTDP-4-acetamido-4,6-dideoxy-D-galactose in the cytosol. dTDP-4-amino-4,6-dideoxy-D-glucose acetyltransferase (EC 2.3.1.210, 2.3.1.-), encoded by Klebsiella_aerogenes.CDS.4661.
- dTDP-4-acetamido-4,6-dideoxy-D-galactose + Undecaprenyl-diphospho-N-acetylglucosamine-N-acetylmannosaminuronate <-> dTDP + Undecaprenyl-diphospho N-acetylglucosamine-N-acetylmannosaminuronate-N-acetamido-4,6-dideoxy-D-galactose in the cytosol. dTDP-N-4-acetamido-4,6-dideoxy-D-galactose transferase (EC 2.4.1.-, 2.4.1.325), encoded by Klebsiella_aerogenes.CDS.4664.
- UDP-N-acetylglucosamine + Undecaprenylphosphate <-> UMP + Undecaprenyl diphospho N-acetyl-glucosamine in the cytosol. UDP-N-acetyl-D-glucosamine:undecaprenyl-phosphate N-acetyl-D-glucosamine phosphotransferase (EC 2.7.8.33), encoded by Klebsiella_aerogenes.CDS.4655.
- 2-Oxoglutarate + dTDP-4-amino-4,6-dideoxy-D-galactose <-> L-Glutamate + dTDP-4-oxo-6-deoxy-D-glucose in the cytosol. dTDP-4-amino-4,6-dideoxy-D-galactose:2-oxoglutarate aminotransferase (EC 2.6.1.33, 2.6.1.-, 2.6.1.59), encoded by Klebsiella_aerogenes.CDS.4662.

Subsystem: enterobacterial common antigen biosynthesis